AGORA2 Ureaplasma parvum serovar 3 str ATCC 27815, a genome-scale metabolic model of Ureaplasma parvum serovar 3 str ATCC 27815: subsystems with one or two reactions

- N-acetyl-D-mannosamine 6-phosphate(2-) + H2O + Phosphoenolpyruvate → N-Acetylneuraminate 9-phosphate + phosphate in the cytosol. N-Acetylneuraminate 9-Phosphate Pyruvate-Lyase (Pyruvate-Phosphorylating) (EC 2.5.1.57), encoded by metK.
- N-acetyl-D-mannosamine + H2O + Phosphoenolpyruvate → N-acetylneuraminate + phosphate in the cytosol. N-acetylneuraminate synthase (EC 2.5.1.56, 4.1.3.19), encoded by metK.
Subsystem: Aminosugar metabolism

- L-aspartate + ATP + Ammonium → AMP + L-asparagine + H+ + Diphosphate in the cytosol. asparagine synthetase (EC 6.3.1.1), encoded by 505682.4.369.peg.
Subsystem: Alanine and aspartate metabolism

- Biuret + H2O ⇌ Allophanate + Ammonium in the cytosol. biuret amidohydrolase, encoded by def or def.
- Biuret + H2O + H+ ⇌ CO2 + Ammonium + Urea in the cytosol. Biuret amidohydrolase, encoded by def or def.
Subsystem: Atrazine degradation

- 4-(cytidine 5-diphospho)-2-C-methyl-D-erythritol + ATP → 2-phospho-4-(cytidine 5-diphospho)-2-C-methyl-D-erythritol + ADP + H+ in the cytosol. 4-(cytidine 5-diphospho)-2-C-methyl-D-erythritol kinase (EC 2.7.1.148), encoded by UPA3_RS03195.
- H2O + O2 + Prenyl-L-cysteine → L-cysteine + Hydrogen peroxide + Prenal in the cytosol. S-prenyl-L-cysteine:oxygen oxidoreductase, encoded by msrA.
Subsystem: Terpenoid backbone biosynthesis

- beta-Alanopine + H2O + NAD+ ⇌ beta-alanine + H+ + NADH + Pyruvate in the cytosol. N-(D-1-carboxyethyl)-beta-alanine:NAD+ oxidoreductase(beta-alanine-forming), encoded by UPA3_RS00610 or UPA3_RS00610.
Subsystem: Beta-alanine metabolism

- Gemcitabine + H2O + H+ → 2,2-Difluorodeoxyuridine + Ammonium in the cytosol. Cytidine Deaminase (Gemcitabine), encoded by 505682.4.540.peg.
Subsystem: Drug metabolism

- 6 Oxidized ferredoxin + 4 H2O + 2 Ammonium ⇌ 6 Reduced ferredoxin + 4 H+ + 2 Nitrite in the cytosol. Ferredoxin--nitrite reductase (EC 1.7.7.1), no gene assigned.
Subsystem: Nitrogen metabolism

- 3-Phospho-D-glyceroyl phosphate + D-Glucose 1-phosphate ⇌ 3-Phospho-D-glycerate + Alpha-D-Glucose 1,6-bisphosphate in the cytosol. 3 phospho D glyceroyl phosphate alpha D glucose 1 phosphate 6 phosphotransferase, encoded by UPA3_RS00970.
- 2 Sucrose ⇌ 1F-beta-D-Fructosylsucrose + D-glucose in the cytosol. Sucrose:sucrose 1F-beta-D-fructosyltransferase, encoded by UPA3_RS01440 or UPA3_RS01440.
Subsystem: Starch and sucrose metabolism

- ATP + L-glutamate + H+ ⇌ ADP + L-Glutamyl 1-phosphate in the cytosol. ATP:L-glutamate 1-phosphotransferase, encoded by UPA3_RS01455 or UPA3_RS01455.
- L-glutamate + H2O + NADP+ ⇌ 2-Oxoglutarate + H+ + NADPH + Ammonium in the cytosol. glutamate dehydrogenase (NADP) (EC 1.4.1.4), no gene assigned.
Subsystem: Glutamate metabolism

- L-Glutamate 5-semialdehyde → 1-Pyrroline-5-carboxylate + H2O + H+ in the cytosol. L-Glutamate 5-Semialdehyde Dehydratase (Spontaneous), no gene assigned.
Subsystem: Urea cycle

- L-serine + 5,6,7,8-Tetrahydrofolate ⇌ Glycine + H2O + 5,10-Methylenetetrahydrofolate in the cytosol. Glycine Hydroxymethyltransferase, Reversible (EC 2.1.2.1), no gene assigned.
- H2O + NAD+ + L-threonine → Acetate + Glycine + 2 H+ + NADH in the cytosol. Threonine dehydrogenase, no gene assigned.
Subsystem: Glycine, serine, alanine, and threonine metabolism

- Oxidized ferredoxin + 2 L-glutamate ⇌ 2-Oxoglutarate + Reduced ferredoxin + L-glutamine in the cytosol. glu-L[c]:ferredoxin oxidoreductase (transaminating) (EC 1.4.7.1), no gene assigned.
- 2-phosphonatoglycolate(3-) + H2O → glycolate + phosphate in the cytosol. Phosphoglycolate Phosphatase (EC 3.1.3.18), encoded by UPA3_RS00615 or UPA3_RS00615.
Subsystem: Glyoxylate and dicarboxylate metabolism

- ATP + D-Galacturonate ⇌ ADP + D-Galacturonate 1-phosphate in the cytosol. ATP:D-galacturonate 1-phosphotransferase, encoded by udk or udk.
- L-Ribulose 5-phosphate ⇌ L-Xylulose 5-phosphate in the cytosol. L-ribulose-5-phosphate 3-epimerase (EC 5.1.3.22, 5.-.-.-), encoded by 505682.4.464_38.peg.
Subsystem: Pentose and glucuronate interconversions

- ATP + L-glutamate + tRNA (Glu) → AMP + L-Glutamyl-tRNA(Glu) + Diphosphate in the cytosol. Glutamyl-tRNA synthetase (EC 6.1.1.17), encoded by gltX.
Subsystem: tRNA Charging

- 5(S)-HPETE(1-) + 2 Reduced glutathione → 5(S)-HETE + Oxidized glutathione + H2O in the cytosol. Glutathione Peroxidase (EC 1.11.1.9), encoded by UPA3_RS01510.
Subsystem: Arachidonic acid metabolism

- 3a,7a-Dihydroxy-5b-24-oxocholestanoyl-CoA + CoA → chenodeoxycholoyl coenzyme a + Propanoyl-CoA in the cytosol. Propanoyl Coenzyme A C-Acyltransferase cytosolic, encoded by UPA3_RS00040.
Subsystem: Bile acid synthesis

- CTP + 3-Deoxy-D-manno-2-octulosonate → CMP-3-deoxy-D-manno-octulosonate + Diphosphate in the cytosol. 3-deoxy-manno-octulosonate cytidylyltransferase (EC 2.7.7.38), encoded by UPA3_RS02710 or UPA3_RS02710.
Subsystem: Lipopolysaccharide biosynthesis

- ATP + Protein histidine → ADP + H+ + Protein N-pros-phosphohistidine in the cytosol. ATP:protein-L-histidine N(pi)-phosphotransferase, encoded by UPA3_RS02510 or UPA3_RS02510.
Subsystem: Histone phosphorylation

- Glyceraldehyde 3-phosphate + L-glutamine + D-ribulose 5-phosphate(2-) → L-glutamate + 3 H2O + H+ + phosphate + Pyridoxal 5-phosphate in the cytosol. Pyridoxine biosynthesis glutamine amidotransferase (EC 2.4.2.-), no gene assigned.
Subsystem: Vitamin B6 metabolism

- H2O + Diphosphate → H+ + 2 phosphate in the cytosol. Inorganic Diphosphatase (EC 3.6.1.1), encoded by UPA3_RS01660 or UPA3_RS01660.
Subsystem: Oxidative phosphorylation

- ATP + alpha-D-Ribose 5-phosphate ⇌ ADP + H+ + D-Ribose 1,5-bisphosphate in the cytosol. ATP:D-ribose-5-phosphate 1-phosphotransferase, encoded by UPA3_RS03165 or UPA3_RS03165.
Subsystem: Nucleotide sugar metabolism

- Hydrogen peroxide + Reduced thioredoxin → 2 H2O + Oxidized thioredoxin in the cytosol. hydrogen peroxide reductase (thioredoxin) (EC 1.11.1.7), encoded by trxA.
Subsystem: ROS detoxification

- ATP + Dephospho-CoA + H+ ⇌ Adenine + 2-(5-triphosphoribosyl)-3-dephospho-CoA in the cytosol. triphosphoribosyl-dephospho-CoA synthase, encoded by upp or upp.
Subsystem: Others